gapseq_com (YunliEricHsieh/IMIC): Reactions with no subsystem (part 16 of 102)
Organism: an organism or community that the file does not name
28846 reactions and 7829 genes.

- H2O + MNXM5 + MNXM2968 -> 2 MNXM1 + MNXM738702 + MNXM5656 in the cytosol_3. MNXR111838_c3, encoded by (HLX45_00780 and (HLX45_01320 or HLX45_01400 or HLX45_01425 or HLX45_01700 or HLX45_02140 or HLX45_02800 or HLX45_03765 or HLX45_03845 or HLX45_03930 or HLX45_04325 or HLX45_04475 or HLX45_05355 or HLX45_05525 or HLX45_05745 or HLX45_05895 or HLX45_05900 or HLX45_06345 or HLX45_06465 or HLX45_06470 or HLX45_06600 or HLX45_06820 or HLX45_06825 or HLX45_07510 or HLX45_07520 or HLX45_07725 or HLX45_07730 or HLX45_08570 or HLX45_09640 or HLX45_09900 or HLX45_11800 or HLX45_11985 or HLX45_13045 or HLX45_13260 or HLX45_13765 or HLX45_14715 or HLX45_15110 or HLX45_15280 or HLX45_15510 or HLX45_15860) and HLX45_05855 and HLX45_06980 and HLX45_06985 and (HLX45_11530 or HLX45_11535) and HLX45_14625) or HLX45_04685.
- 2 MNXM1 + 2 MNXM732620 + MNXM53152 -> 2 MNXM13 + 4 H2O + MNXM78362 in the cytosol_3. MNXR184212_c3, encoded by HLX45_00295 and HLX45_00300 and HLX45_00305.
- 2 MNXM1 + MNXM78362 -> MNXM726711 + MNXM1108136 in the cytosol_3. MNXR134211_c3_r, encoded by HLX45_11000.
- MNXM726711 + MNXM740871 -> 2 MNXM1 + MNXM1104857 in the cytosol_3. MNXR146433_c3, encoded by HLX45_01400 or HLX45_02140 or HLX45_06820 or HLX45_07510 or HLX45_13045 or HLX45_13260.
- MNXM1 + MNXM3 + MNXM39 -> MNXM13 + H2O + MNXM286 in the cytosol_3. rxn90013_c3, encoded by HLX45_00780.
- MNXM1104207 + MNXM286 -> MNXM1 + MNXM1103302 + MNXM735047 in the cytosol_3. MNXR190882_c3, encoded by HLX45_01215 or HLX45_01935 or HLX45_07625.
- MNXM1 + MNXM39 + MNXM1103718 -> MNXM13 + H2O + MNXM360 in the cytosol_3. rxn90014_c3, encoded by HLX45_06065 or HLX45_10955.
- MNXM1104207 + MNXM360 -> MNXM1 + MNXM1103302 + MNXM411 in the cytosol_3. MNXR190894_c3, encoded by HLX45_08710.
- MNXM1 + MNXM1103553 + MNXM39 -> MNXM13 + H2O + MNXM344 in the cytosol_3. rxn90015_c3, encoded by HLX45_12145.
- MNXM1103104 + MNXM344 -> MNXM1 + MNXM1104823 + MNXM436 in the cytosol_3. MNXR190906_c3, encoded by HLX45_01695 or HLX45_06475 or HLX45_06805.
- MNXM1 + MNXM1101474 + MNXM39 -> MNXM13 + H2O + MNXM452 in the cytosol_3. rxn90016_c3, encoded by HLX45_12145.
- H2O + MNXM452 -> MNXM234 + 2 MNXM1 + MNXM11 in the cytosol_3. MNXR97822_c3, encoded by HLX45_00210.
- MNXM1 + MNXM10103 + MNXM735592 -> MNXM1104082 + MNXM735910 in the cytosol_3. rxn90079_c3, no gene assigned.
- MNXM1 + MNXM163192 + MNXM727182 -> MNXM1103837 + cpd90013 in the cytosol_3. rxn90080_c3, no gene assigned.
- 2 MNXM1 + MNXM20 + MNXM738702 -> H2O + MNXM5 + MNXM770 in the cytosol_3. MNXR106443_c3_r, encoded by HLX45_13940.
- MNXM5 + MNXM3963 -> MNXM13 + MNXM20 + MNXM738702 in the cytosol_3. MNXR173084_c3, encoded by HLX45_11090.
- MNXM20 + MNXM713 -> MNXM741173 + MNXM594 in the cytosol_3. MNXR95161_c3, encoded by (HLX45_00780 and (HLX45_01320 or HLX45_01400 or HLX45_01425 or HLX45_01700 or HLX45_02140 or HLX45_02800 or HLX45_03765 or HLX45_03845 or HLX45_03930 or HLX45_04325 or HLX45_04475 or HLX45_05355 or HLX45_05525 or HLX45_05745 or HLX45_05895 or HLX45_05900 or HLX45_06345 or HLX45_06465 or HLX45_06470 or HLX45_06600 or HLX45_06820 or HLX45_06825 or HLX45_07510 or HLX45_07520 or HLX45_07725 or HLX45_07730 or HLX45_08570 or HLX45_09640 or HLX45_09900 or HLX45_11800 or HLX45_11985 or HLX45_13045 or HLX45_13260 or HLX45_13765 or HLX45_14715 or HLX45_15110 or HLX45_15280 or HLX45_15510 or HLX45_15860) and HLX45_05855 and HLX45_06980 and HLX45_06985 and (HLX45_11530 or HLX45_11535) and HLX45_14625) or HLX45_04685.
- MNXM741173 + MNXM594 -> MNXM20 + MNXM713 in the cytosol_3. MNXR95161_c3_r, encoded by HLX45_09085.
- MNXM20 + MNXM1108289 -> MNXM741173 + MNXM2484 in the cytosol_3. MNXR147724_c3, encoded by HLX45_08495.
- MNXM741173 + MNXM2484 -> MNXM20 + MNXM1108289 in the cytosol_3. MNXR147724_c3_r, encoded by HLX45_01400 or HLX45_02140 or HLX45_06820 or HLX45_07510 or HLX45_13045 or HLX45_13260.
- MNXM20 + MNXM730546 -> MNXM741173 + MNXM10318 in the cytosol_3. MNXR151806_c3, encoded by HLX45_04465.
- MNXM741173 + MNXM10318 -> MNXM20 + MNXM730546 in the cytosol_3. MNXR151806_c3_r, encoded by HLX45_10580.
- MNXM20 + MNXM1482 -> MNXM741173 + MNXM1456 in the cytosol_3. MNXR95852_c3, encoded by HLX45_13830.
- MNXM741173 + MNXM1456 -> MNXM20 + MNXM1482 in the cytosol_3. MNXR95852_c3_r, encoded by HLX45_05090.
- H2O + MNXM1482 -> MNXM9 + MNXM1281 in the cytosol_3. MNXR100642_c3, encoded by HLX45_11625.
- H2O + 2 MNXM8 + MNXM1281 -> 3 MNXM1 + 2 MNXM10 + MNXM1107769 in the cytosol_3. MNXR100587_c3, encoded by HLX45_10545.
- MNXM1 + MNXM10 + MNXM75 -> MNXM8 + MNXM1108092 in the cytosol_3. MNXR95725_c3_r, encoded by HLX45_13580.
- MNXM8 + MNXM89612 -> MNXM1 + MNXM10 + MNXM460 in the cytosol_3. MNXR100326_c3, encoded by HLX45_14685.
- MNXM1 + MNXM10 + MNXM281 -> MNXM1103936 + MNXM8 in the cytosol_3. MNXR190916_c3_r, encoded by HLX45_07015.
- MNXM1103936 + MNXM1104518 -> MNXM1102376 + MNXM1103365 in the cytosol_3. MNXR190625_c3_r, encoded by HLX45_12980.
- MNXM1 + MNXM737340 + MNXM1103365 -> MNXM1104647 in the cytosol_3. MNXR189171_c3_r, encoded by HLX45_01695 or HLX45_06475 or HLX45_06805.
- MNXM1104647 -> MNXM1 + MNXM737340 + MNXM1103365 in the cytosol_3. MNXR189171_c3, encoded by HLX45_01695 or HLX45_06475 or HLX45_06805.
- MNXM1 + MNXM20 + MNXM738702 + MNXM1106164 -> H2O + MNXM5 + MNXM735171 in the cytosol_3. MNXR188818_c3_r, encoded by HLX45_09295 and HLX45_10810.
- MNXM5 + MNXM737068 -> MNXM1 + MNXM738702 + MNXM146363 in the cytosol_3. MNXR173194_c3, encoded by HLX45_00090.
- MNXM1 + MNXM738702 + MNXM146363 -> MNXM5 + MNXM737068 in the cytosol_3. MNXR173194_c3_r, encoded by HLX45_01890.
- MNXM5 + MNXM737068 -> MNXM1 + MNXM738702 + MNXM5071 in the cytosol_3. MNXR173195_c3, encoded by HLX45_00090.
- MNXM1 + MNXM738702 + MNXM75 -> MNXM5 + MNXM1108092 in the cytosol_3. MNXR95726_c3_r, encoded by HLX45_11095.
- MNXM5 + MNXM740330 -> MNXM1 + MNXM738702 + MNXM730690 in the cytosol_3. MNXR173234_c3, encoded by HLX45_08170.
- MNXM1 + MNXM738702 + MNXM281 -> MNXM1103936 + MNXM5 in the cytosol_3. MNXR190914_c3_r, encoded by HLX45_03035.
- MNXM5 + MNXM740330 -> MNXM1 + MNXM738702 + MNXM735718 in the cytosol_3. MNXR173235_c3, encoded by HLX45_01890.
- MNXM1 + MNXM10 + MNXM435 -> MNXM8 + MNXM89612 in the cytosol_3. MNXR95709_c3_r, encoded by HLX45_00225.
- MNXM8 + MNXM89612 -> MNXM1 + MNXM10 + MNXM435 in the cytosol_3. MNXR95709_c3, encoded by HLX45_07010.
- MNXM1 + MNXM10 + MNXM1108073 -> MNXM9 + MNXM8 + MNXM739946 in the cytosol_3. MNXR191943_c3_r, encoded by HLX45_04305.
- MNXM75 + MNXM739946 -> MNXM732594 in the cytosol_3. MNXR153401_c3_r, encoded by HLX45_01425 and (HLX45_01700 or HLX45_06480 or HLX45_09640 or HLX45_11805).
- MNXM732594 -> MNXM1108138 in the cytosol_3. MNXR146101_c3_r, encoded by HLX45_01080.
- MNXM1108138 + MNXM386 -> MNXM9 + MNXM420 in the cytosol_3. MNXR146568_c3_r, encoded by HLX45_04325 or HLX45_07550.
- MNXM3 + MNXM420 -> MNXM1 + MNXM257 + MNXM40333 in the cytosol_3. MNXR104885_c3, encoded by HLX45_09245.
- MNXM1 + MNXM738702 + MNXM435 -> MNXM5 + MNXM89612 in the cytosol_3. MNXR95711_c3_r, encoded by HLX45_09615.
- MNXM5 + MNXM162 -> MNXM1 + MNXM738702 + MNXM1093495 in the cytosol_3. MNXR191205_c3, encoded by HLX45_11050.
- MNXM1 + MNXM738702 + MNXM1093495 -> MNXM5 + MNXM162 in the cytosol_3. MNXR191205_c3_r, encoded by HLX45_15110.
- MNXM162 -> MNXM69 + MNXM25 in the cytosol_3. MNXR191124_c3, encoded by HLX45_01320 or HLX45_07520.
- MNXM25 + MNXM123 -> MNXM124865 + MNXM820 in the cytosol_3. MNXR104382_c3_r, encoded by HLX45_12980.
- MNXM652 + MNXM820 -> MNXM1 + MNXM738804 + MNXM25 in the cytosol_3. MNXR104383_c3, encoded by HLX45_05390 or HLX45_06040 or HLX45_07695 or HLX45_08895 or HLX45_09665 or HLX45_10280 or HLX45_12970 or HLX45_14965 or HLX45_15585.
- MNXM1 + MNXM10 + MNXM1104385 -> H2O + MNXM8 + MNXM1101868 in the cytosol_3. MNXR188253_c3_r, encoded by HLX45_06810 and HLX45_06815 and HLX45_06910.
- H2O + MNXM1101868 -> MNXM1104518 in the cytosol_3. MNXR188247_c3, encoded by HLX45_06810 and HLX45_06815 and HLX45_06910.
- MNXM1104518 -> H2O + MNXM1101868 in the cytosol_3. MNXR188247_c3_r, encoded by HLX45_06180.
- H2O + MNXM8 + MNXM1101868 -> MNXM1 + MNXM10 + MNXM1104385 in the cytosol_3. MNXR188253_c3, encoded by HLX45_13830.
- 2 MNXM1 + MNXM10 + MNXM164 -> H2O + MNXM8 + MNXM577 in the cytosol_3. MNXR105209_c3_r, encoded by HLX45_08475.
- H2O + MNXM8 + MNXM577 -> 2 MNXM1 + MNXM10 + MNXM164 in the cytosol_3. MNXR105209_c3, encoded by HLX45_07365.
- 2 MNXM1 + MNXM10 + MNXM222 -> H2O + MNXM8 + MNXM734590 in the cytosol_3. MNXR100060_c3_r, encoded by HLX45_12435.
- H2O + MNXM8 + MNXM734590 -> 2 MNXM1 + MNXM10 + MNXM222 in the cytosol_3. MNXR100060_c3, encoded by HLX45_10280.
- MNXM1 + MNXM10 + MNXM392 -> MNXM8 + MNXM732052 in the cytosol_3. MNXR100325_c3_r, encoded by HLX45_07935.
- MNXM8 + MNXM732052 -> MNXM1 + MNXM10 + MNXM392 in the cytosol_3. MNXR100325_c3, no gene assigned.
- 2 MNXM1 + MNXM10 + MNXM217 -> H2O + MNXM8 + MNXM371 in the cytosol_3. MNXR96365_c3_r, encoded by HLX45_12345.
- H2O + MNXM8 + MNXM371 -> 2 MNXM1 + MNXM10 + MNXM217 in the cytosol_3. MNXR96365_c3, no gene assigned.
- MNXM1 + MNXM10 + MNXM1709 -> MNXM8 + MNXM440 in the cytosol_3. MNXR138245_c3_r, encoded by HLX45_15115.
- MNXM8 + MNXM440 -> MNXM1 + MNXM10 + MNXM1709 in the cytosol_3. MNXR138245_c3, encoded by HLX45_12345.
- MNXM1 + MNXM10 + MNXM461 -> MNXM8 + MNXM740330 in the cytosol_3. MNXR107157_c3_r, encoded by HLX45_15110.
- MNXM8 + MNXM740330 -> MNXM1 + MNXM10 + MNXM461 in the cytosol_3. MNXR107157_c3, encoded by HLX45_14865.
- MNXM1 + MNXM10 + MNXM734590 -> MNXM8 + MNXM1107139 in the cytosol_3. MNXR107167_c3_r, encoded by HLX45_01215 or HLX45_01935 or HLX45_07625.
- MNXM8 + MNXM1107139 -> MNXM1 + MNXM10 + MNXM734590 in the cytosol_3. MNXR107167_c3, encoded by HLX45_03705 or HLX45_09435.
- 2 MNXM1 + MNXM10 + MNXM1407 -> H2O + MNXM8 + MNXM258 in the cytosol_3. MNXR97842_c3_r, encoded by HLX45_10180.
- H2O + MNXM73 + MNXM258 -> MNXM9 + MNXM1219 in the cytosol_3. MNXR97218_c3, encoded by HLX45_08140.
- MNXM1219 -> MNXM9 + MNXM736874 in the cytosol_3. MNXR153354_c3, encoded by HLX45_01400 or HLX45_02140 or HLX45_06820 or HLX45_07510 or HLX45_13260.
- MNXM736874 -> H2O + MNXM611 in the cytosol_3. MNXR153359_c3, encoded by HLX45_09515.
- MNXM1 + MNXM738702 + MNXM611 -> MNXM5 + MNXM602 in the cytosol_3. MNXR104378_c3_r, encoded by HLX45_07015.
- MNXM5 + MNXM3963 -> MNXM1 + MNXM738702 + MNXM1093495 in the cytosol_3. MNXR173259_c3, encoded by HLX45_08570.
- MNXM1 + MNXM738702 + MNXM1093495 -> MNXM5 + MNXM3963 in the cytosol_3. MNXR173259_c3_r, encoded by HLX45_06180.
- MNXM3963 -> MNXM69 + MNXM25 in the cytosol_3. MNXR173102_c3, encoded by HLX45_01320 or HLX45_07520.
- MNXM69 + MNXM25 -> MNXM3963 in the cytosol_3. MNXR173102_c3_r, encoded by HLX45_01320 or HLX45_07520.
- MNXM8 + MNXM3963 -> MNXM13 + MNXM10 + MNXM20 in the cytosol_3. MNXR173110_c3, encoded by HLX45_01135 or HLX45_15280.
- MNXM1 + MNXM10 + MNXM1103802 -> MNXM8 + MNXM1105912 in the cytosol_3. MNXR189650_c3_r, encoded by HLX45_01215 or HLX45_01935 or HLX45_07625.
- H2O + MNXM8 + MNXM735455 -> 2 MNXM1 + MNXM10 + MNXM1107769 in the cytosol_3. MNXR147168_c3, encoded by HLX45_08215.
- 2 MNXM1 + MNXM10 + MNXM1107683 -> H2O + MNXM8 + MNXM1105990 in the cytosol_3. MNXR146215_c3_r, encoded by HLX45_11990.
- H2O + MNXM8 + MNXM1105990 -> 2 MNXM1 + MNXM10 + MNXM1107683 in the cytosol_3. MNXR146215_c3, encoded by HLX45_01320 or HLX45_07520 or HLX45_13765.
- MNXM1 + MNXM10 + MNXM1105990 -> MNXM8 + MNXM1102094 in the cytosol_3. MNXR189842_c3_r, encoded by HLX45_08850.
- MNXM8 + MNXM1102094 -> MNXM1 + MNXM10 + MNXM1105990 in the cytosol_3. MNXR189842_c3, encoded by HLX45_01885.
- MNXM1 + MNXM10 + MNXM617 -> MNXM8 + MNXM281 in the cytosol_3. MNXR97399_c3_r, encoded by HLX45_12665.
- H2O + MNXM8 + MNXM732880 -> 2 MNXM1 + MNXM10 + MNXM731835 in the cytosol_3. MNXR101018_c3, encoded by HLX45_03910.
- MNXM1 + MNXM10 + MNXM732880 -> MNXM8 + MNXM1118 in the cytosol_3. MNXR107413_c3_r, encoded by HLX45_05540.
- MNXM8 + MNXM1118 -> MNXM1 + MNXM10 + MNXM732880 in the cytosol_3. MNXR107413_c3, encoded by HLX45_11990.
- MNXM1 + MNXM741173 + MNXM10 + MNXM741240 -> H2O + MNXM8 + MNXM735171 in the cytosol_3. MNXR146787_c3_r, encoded by HLX45_05105.
- H2O + MNXM8 + MNXM735171 -> MNXM1 + MNXM741173 + MNXM10 + MNXM741240 in the cytosol_3. MNXR146787_c3, encoded by HLX45_14455.
- MNXM1 + MNXM10 + MNXM1467 -> MNXM8 + MNXM1137655 in the cytosol_3. MNXR195417_c3_r, encoded by HLX45_01215 or HLX45_01935 or HLX45_07625.
- MNXM8 + MNXM1137655 -> MNXM1 + MNXM10 + MNXM1467 in the cytosol_3. MNXR195417_c3, encoded by HLX45_08170.
- MNXM1 + MNXM10 + MNXM1137655 -> MNXM8 + MNXM3413 in the cytosol_3. MNXR195419_c3_r, encoded by HLX45_07725 or HLX45_07730 or HLX45_09900 or HLX45_15860.
- MNXM8 + MNXM3413 -> MNXM1 + MNXM10 + MNXM1137655 in the cytosol_3. MNXR195419_c3, encoded by HLX45_02395.
- MNXM1 + MNXM10 + MNXM310 -> MNXM8 + MNXM909 in the cytosol_3. MNXR101008_c3_r, encoded by HLX45_09085.
- MNXM8 + MNXM737312 -> MNXM13 + MNXM153 + MNXM10 in the cytosol_3. MNXR146103_c3, encoded by HLX45_01320 or HLX45_07520.
- MNXM1 + MNXM10 + MNXM310 -> MNXM8 + MNXM732881 in the cytosol_3. MNXR152942_c3_r, encoded by HLX45_01400 or HLX45_02140 or HLX45_05525 or HLX45_06820 or HLX45_07510 or HLX45_13045 or HLX45_13260.
- MNXM8 + MNXM732881 -> MNXM1 + MNXM10 + MNXM310 in the cytosol_3. MNXR152942_c3, encoded by HLX45_13265.
- MNXM1 + MNXM10 + MNXM737266 -> H2O + MNXM8 + MNXM473 in the cytosol_3. MNXR152947_c3_r, encoded by HLX45_04325 or HLX45_07550 or HLX45_11055.
- H2O + MNXM8 + MNXM473 -> MNXM1 + MNXM10 + MNXM737266 in the cytosol_3. MNXR152947_c3, encoded by HLX45_01240 or HLX45_01635 or HLX45_05895 or HLX45_06825 or HLX45_06975 or HLX45_09565 or HLX45_12265 or HLX45_14705.
- MNXM1 + MNXM10 + MNXM473 -> MNXM8 + MNXM2476 in the cytosol_3. MNXR95722_c3_r, encoded by HLX45_00860.
- MNXM8 + MNXM2476 -> MNXM1 + MNXM10 + MNXM473 in the cytosol_3. MNXR95722_c3, encoded by HLX45_06990 and HLX45_06995.
- 2 MNXM1 + MNXM10 + MNXM850 -> H2O + MNXM8 + MNXM4270 in the cytosol_3. MNXR105348_c3_r, encoded by HLX45_04465.
- H2O + MNXM8 + MNXM4270 -> 2 MNXM1 + MNXM10 + MNXM850 in the cytosol_3. MNXR105348_c3, encoded by HLX45_11575.
- 2 MNXM1 + MNXM10 + MNXM383 -> H2O + MNXM8 + MNXM518 in the cytosol_3. MNXR95744_c3_r, encoded by HLX45_08570.
- H2O + MNXM8 + MNXM518 -> 2 MNXM1 + MNXM10 + MNXM383 in the cytosol_3. MNXR95744_c3, encoded by HLX45_00860.
- 2 MNXM1 + MNXM10 + MNXM735208 -> H2O + MNXM8 + MNXM479 in the cytosol_3. MNXR95004_c3_r, encoded by HLX45_01400 or HLX45_02140 or HLX45_05525 or HLX45_06820 or HLX45_07510 or HLX45_13045 or HLX45_13260.
- H2O + MNXM8 + MNXM479 -> 2 MNXM1 + MNXM10 + MNXM735208 in the cytosol_3. MNXR95004_c3, no gene assigned.
- 2 MNXM1 + MNXM10 + MNXM730246 -> H2O + MNXM8 + MNXM726701 in the cytosol_3. MNXR151464_c3_r, encoded by HLX45_12980 or HLX45_06060.
- H2O + MNXM8 + MNXM726701 -> 2 MNXM1 + MNXM10 + MNXM730246 in the cytosol_3. MNXR151464_c3, encoded by HLX45_14455.
- 2 MNXM1 + MNXM10 + MNXM2422 -> H2O + MNXM8 + MNXM2716 in the cytosol_3. MNXR107839_c3_r, encoded by HLX45_05485.
- H2O + MNXM8 + MNXM2716 -> 2 MNXM1 + MNXM10 + MNXM2422 in the cytosol_3. MNXR107839_c3, encoded by HLX45_06060.
- 2 MNXM1 + MNXM10 + MNXM730078 -> H2O + MNXM8 + MNXM1593 in the cytosol_3. MNXR107840_c3_r, encoded by HLX45_04325 or HLX45_07550.
- H2O + MNXM8 + MNXM1593 -> 2 MNXM1 + MNXM10 + MNXM730078 in the cytosol_3. MNXR107840_c3, encoded by HLX45_06060.
- MNXM1 + MNXM10 + MNXM1137655 -> MNXM8 + MNXM2757 in the cytosol_3. MNXR134334_c3_r, encoded by HLX45_08570.
- MNXM8 + MNXM2757 -> MNXM1 + MNXM10 + MNXM1137655 in the cytosol_3. MNXR134334_c3, encoded by HLX45_12255.
- MNXM1 + MNXM10 + MNXM735455 -> MNXM8 + MNXM1281 in the cytosol_3. MNXR147964_c3_r, encoded by HLX45_01400 or HLX45_02140 or HLX45_06820 or HLX45_07510 or HLX45_13260.
- MNXM8 + MNXM1281 -> MNXM1 + MNXM10 + MNXM735455 in the cytosol_3. MNXR147964_c3, encoded by HLX45_05085.
- MNXM1 + MNXM10 + MNXM909 -> MNXM8 + MNXM90191 in the cytosol_3. MNXR95713_c3_r, no gene assigned.
- H2O + MNXM8 + MNXM909 -> 2 MNXM1 + MNXM10 + MNXM731834 in the cytosol_3. MNXR101019_c3, encoded by HLX45_11095.
- 2 MNXM1 + MNXM10 + MNXM268 -> H2O + MNXM8 + MNXM741240 in the cytosol_3. MNXR151529_c3_r, encoded by HLX45_01400 or HLX45_02140 or HLX45_05525 or HLX45_06820 or HLX45_07510 or HLX45_13045 or HLX45_13260.
- MNXM741240 -> MNXM1 + H2O + MNXM748 in the cytosol_3. MNXR147608_c3, encoded by HLX45_03910.
- 2 MNXM1 + MNXM738702 + MNXM164 -> H2O + MNXM5 + MNXM577 in the cytosol_3. MNXR106904_c3_r, encoded by HLX45_12335.
- MNXM5 + MNXM1255 -> MNXM1 + MNXM738702 + MNXM732880 in the cytosol_3. MNXR116013_c3, encoded by HLX45_01135 or HLX45_15280.
- MNXM1 + MNXM738702 + MNXM392 -> MNXM5 + MNXM732052 in the cytosol_3. MNXR100336_c3_r, encoded by HLX45_08530 or HLX45_13120.
- MNXM5 + MNXM90191 -> MNXM1 + MNXM738702 + MNXM909 in the cytosol_3. MNXR103108_c3, encoded by HLX45_07755.
- MNXM1 + MNXM9 + MNXM465 -> MNXM1108206 + MNXM138 in the cytosol_3. MNXR192558_c3_r, encoded by HLX45_11800.
- MNXM3 + MNXM1108206 + MNXM732471 -> 2 MNXM1 + MNXM11 + MNXM728294 + MNXM722743 in the cytosol_3. MNXR138060_c3, encoded by HLX45_02100.
- MNXM1 + MNXM9 + MNXM732471 -> MNXM741175 + MNXM138 in the cytosol_3. MNXR102137_c3_r, encoded by HLX45_12665.
- MNXM741175 -> MNXM1148 in the cytosol_3. MNXR106636_c3, encoded by HLX45_02810.
- MNXM1148 -> MNXM741175 in the cytosol_3. MNXR106636_c3_r, encoded by HLX45_01400 or HLX45_02140 or HLX45_05525 or HLX45_06820 or HLX45_07510 or HLX45_13045 or HLX45_13260.
- 2 MNXM1 + MNXM738702 + MNXM217 -> H2O + MNXM5 + MNXM371 in the cytosol_3. MNXR106982_c3_r, encoded by HLX45_03035.
- MNXM5 + MNXM909 -> MNXM1 + MNXM738702 + MNXM310 in the cytosol_3. MNXR101007_c3, encoded by HLX45_07165.
- MNXM1 + MNXM738702 + MNXM461 -> MNXM5 + MNXM740330 in the cytosol_3. MNXR107158_c3_r, encoded by HLX45_15630.
- MNXM5 + MNXM34979 -> MNXM1 + MNXM738702 + MNXM936 in the cytosol_3. MNXR173599_c3, encoded by HLX45_13515.
- MNXM1 + MNXM738702 + MNXM730402 -> MNXM5 + MNXM1103903 in the cytosol_3. MNXR145250_c3_r, encoded by HLX45_06060.
- MNXM727276 + MNXM5 + MNXM2283 -> MNXM1 + MNXM738702 + MNXM953 in the cytosol_3. MNXR107385_c3_r, encoded by HLX45_06990 and HLX45_06995.
- MNXM1 + MNXM738702 + MNXM443 -> MNXM727276 + MNXM5 + MNXM4498 in the cytosol_3. MNXR107242_c3_r, encoded by HLX45_13265.
- MNXM727276 + MNXM5 + MNXM3506 -> MNXM738702 + MNXM3188 in the cytosol_3. MNXR110356_c3_r, encoded by HLX45_13265.
- MNXM738702 + MNXM3188 -> MNXM727276 + MNXM5 + MNXM3506 in the cytosol_3. MNXR110356_c3, encoded by HLX45_13265.
- MNXM5 + MNXM5389 -> MNXM1 + MNXM738702 + MNXM6837 in the cytosol_3. MNXR94943_c3_r, encoded by HLX45_05125.
- MNXM1 + MNXM465 -> H2O + MNXM252 in the cytosol_3. MNXR97428_c3_r, encoded by HLX45_08215.
- MNXM8 + MNXM252 -> MNXM1 + MNXM10 + MNXM235 in the cytosol_3. MNXR97424_c3, encoded by HLX45_01215 or HLX45_01935 or HLX45_07625.
- MNXM1 + MNXM10 + MNXM1214 -> MNXM8 + MNXM739426 in the cytosol_3. MNXR101419_c3_r, encoded by HLX45_13090.
- MNXM8 + MNXM739426 -> MNXM1 + MNXM10 + MNXM1214 in the cytosol_3. MNXR101419_c3, no gene assigned.
- MNXM1 + MNXM10 + MNXM1526 -> MNXM8 + MNXM2861 in the cytosol_3. MNXR94691_c3_r, encoded by HLX45_11095.
- MNXM8 + MNXM2861 -> MNXM1 + MNXM10 + MNXM1526 in the cytosol_3. MNXR94691_c3, encoded by HLX45_10290.
- 2 MNXM1 + MNXM10 + MNXM1312 -> H2O + MNXM8 + MNXM1895 in the cytosol_3. MNXR100083_c3_r, encoded by HLX45_12395.
- H2O + MNXM8 + MNXM1895 -> 2 MNXM1 + MNXM10 + MNXM1312 in the cytosol_3. MNXR100083_c3, encoded by HLX45_05865 or HLX45_12110.
- 2 MNXM1 + MNXM10 + MNXM738927 -> H2O + MNXM8 + MNXM940 in the cytosol_3. MNXR104876_c3_r, encoded by HLX45_01320 or HLX45_07520 or HLX45_13765.
- H2O + MNXM8 + MNXM435 -> 2 MNXM1 + MNXM10 + MNXM732052 in the cytosol_3. MNXR100310_c3, encoded by HLX45_02135.
- 2 MNXM1 + MNXM10 + MNXM645 -> H2O + MNXM8 + MNXM1401 in the cytosol_3. MNXR94831_c3_r, encoded by HLX45_01320 or HLX45_07520 or HLX45_13765.
- H2O + MNXM8 + MNXM1401 -> 2 MNXM1 + MNXM10 + MNXM645 in the cytosol_3. MNXR94831_c3, encoded by HLX45_05300.
- MNXM1 + MNXM10 + MNXM732894 -> MNXM8 + MNXM169484 in the cytosol_3. MNXR148249_c3_r, no gene assigned.
- MNXM8 + MNXM169484 -> MNXM1 + MNXM10 + MNXM732894 in the cytosol_3. MNXR148249_c3, encoded by HLX45_06180.
- MNXM1 + MNXM10 + MNXM1106 -> MNXM8 + MNXM1107676 in the cytosol_3. MNXR192399_c3_r, encoded by HLX45_01135 or HLX45_15280.
- MNXM8 + MNXM1107676 -> MNXM1 + MNXM10 + MNXM1106 in the cytosol_3. MNXR192399_c3, encoded by HLX45_01425 and (HLX45_01700 or HLX45_06480 or HLX45_09640 or HLX45_11805).
- 2 MNXM1 + MNXM10 + MNXM1572 -> H2O + MNXM8 + MNXM305 in the cytosol_3. MNXR105358_c3_r, encoded by HLX45_01695.
- H2O + MNXM8 + MNXM305 -> 2 MNXM1 + MNXM10 + MNXM1572 in the cytosol_3. MNXR105358_c3, encoded by (HLX45_00780 and (HLX45_01320 or HLX45_01400 or HLX45_01425 or HLX45_01700 or HLX45_02140 or HLX45_02800 or HLX45_03765 or HLX45_03845 or HLX45_03930 or HLX45_04325 or HLX45_04475 or HLX45_05355 or HLX45_05525 or HLX45_05745 or HLX45_05895 or HLX45_05900 or HLX45_06345 or HLX45_06465 or HLX45_06470 or HLX45_06600 or HLX45_06820 or HLX45_06825 or HLX45_07510 or HLX45_07520 or HLX45_07725 or HLX45_07730 or HLX45_08570 or HLX45_09640 or HLX45_09900 or HLX45_11800 or HLX45_11985 or HLX45_13045 or HLX45_13260 or HLX45_13765 or HLX45_14715 or HLX45_15110 or HLX45_15280 or HLX45_15510 or HLX45_15860) and HLX45_05855 and HLX45_06980 and HLX45_06985 and (HLX45_11530 or HLX45_11535) and HLX45_14625) or HLX45_04685.
- 3 MNXM1 + MNXM10 + MNXM726803 -> H2O + MNXM8 + MNXM730595 in the cytosol_3. MNXR151083_c3_r, encoded by HLX45_12980.
- H2O + MNXM8 + MNXM730595 -> 3 MNXM1 + MNXM10 + MNXM726803 in the cytosol_3. MNXR151083_c3, encoded by HLX45_06100.
- MNXM1 + MNXM10 + MNXM3482 -> MNXM8 + MNXM3460 in the cytosol_3. MNXR97263_c3_r, encoded by HLX45_14455.
- MNXM8 + MNXM3460 -> MNXM1 + MNXM10 + MNXM3482 in the cytosol_3. MNXR97263_c3, no gene assigned.
- 2 MNXM1 + MNXM10 + MNXM728089 -> H2O + MNXM8 + MNXM1745 in the cytosol_3. MNXR152949_c3_r, encoded by HLX45_14455.
- H2O + MNXM8 + MNXM1745 -> 2 MNXM1 + MNXM10 + MNXM728089 in the cytosol_3. MNXR152949_c3, encoded by HLX45_12980.
- MNXM1 + MNXM10 + MNXM1104585 -> MNXM8 + MNXM1104693 in the cytosol_3. MNXR188214_c3_r, encoded by HLX45_09030.
- MNXM8 + MNXM1104693 -> MNXM1 + MNXM10 + MNXM1104585 in the cytosol_3. MNXR188214_c3, no gene assigned.
- MNXM1 + MNXM10 + MNXM479 -> MNXM8 + MNXM4964 in the cytosol_3. MNXR108795_c3_r, encoded by HLX45_01400 or HLX45_02140 or HLX45_05525 or HLX45_06820 or HLX45_07510 or HLX45_13045 or HLX45_13260.
- MNXM8 + MNXM4964 -> MNXM1 + MNXM10 + MNXM479 in the cytosol_3. MNXR108795_c3, encoded by HLX45_09030.
- 2 MNXM1 + MNXM10 + MNXM727084 -> H2O + MNXM8 + MNXM1107920 in the cytosol_3. MNXR152688_c3_r, encoded by HLX45_09020.
- H2O + MNXM8 + MNXM1107920 -> 2 MNXM1 + MNXM10 + MNXM727084 in the cytosol_3. MNXR152688_c3, encoded by HLX45_10700.
- MNXM1 + MNXM10 + MNXM1602 -> MNXM8 + MNXM741109 in the cytosol_3. MNXR100878_c3_r, encoded by HLX45_12980.
- MNXM741109 -> H2O + MNXM1706 in the cytosol_3. MNXR100827_c3, encoded by (HLX45_03225 or HLX45_06045 or HLX45_07255) and HLX45_06065 and HLX45_10955.
- H2O + MNXM1706 -> MNXM730929 in the cytosol_3. MNXR100826_c3_r, encoded by HLX45_12980.
- MNXM730929 -> H2O + MNXM1706 in the cytosol_3. MNXR100826_c3, encoded by HLX45_05860.
- H2O + MNXM1706 -> MNXM741109 in the cytosol_3. MNXR100827_c3_r, encoded by HLX45_09585 or HLX45_13535.
- MNXM8 + MNXM741109 -> MNXM1 + MNXM10 + MNXM1602 in the cytosol_3. MNXR100878_c3, encoded by HLX45_14235.
- MNXM1 + MNXM10 + MNXM733010 -> 2 H2O + MNXM8 + MNXM848 in the cytosol_3. MNXR145234_c3_r, encoded by HLX45_01695 or HLX45_06475 or HLX45_06805.
- 2 H2O + MNXM8 + MNXM848 -> MNXM1 + MNXM10 + MNXM733010 in the cytosol_3. MNXR145234_c3, encoded by HLX45_13515.
- 2 MNXM1 + MNXM10 + MNXM1107209 -> H2O + MNXM8 + MNXM1174 in the cytosol_3. MNXR192167_c3_r, encoded by HLX45_01695 or HLX45_06475 or HLX45_06805.
- H2O + MNXM8 + MNXM1174 -> 2 MNXM1 + MNXM10 + MNXM1107209 in the cytosol_3. MNXR192167_c3, encoded by HLX45_14455.
- MNXM1 + MNXM10 + MNXM1104713 -> MNXM8 + MNXM1106166 in the cytosol_3. MNXR192518_c3_r, encoded by HLX45_03765 or HLX45_07725 or HLX45_07730 or HLX45_09900 or HLX45_15860.
- MNXM1106166 -> H2O + MNXM1104633 in the cytosol_3. MNXR192055_c3, encoded by HLX45_03765 or HLX45_07725 or HLX45_07730 or HLX45_09900 or HLX45_15860.
- MNXM8 + MNXM984 -> MNXM13 + MNXM10 + MNXM263 in the cytosol_3. MNXR107239_c3, encoded by HLX45_02395.
- MNXM1 + MNXM10 + MNXM1104685 -> MNXM8 + MNXM1104681 in the cytosol_3. MNXR188203_c3_r, encoded by HLX45_13265.
- MNXM1104681 -> H2O + MNXM1104631 in the cytosol_3. MNXR153436_c3, encoded by HLX45_01425 and (HLX45_01700 or HLX45_06480 or HLX45_09640 or HLX45_11805).
- MNXM1105762 + MNXM1104631 -> MNXM1 + MNXM1105937 + MNXM1092836 in the cytosol_3. MNXR192175_c3_r, encoded by HLX45_03765 or HLX45_07725 or HLX45_07730 or HLX45_09900 or HLX45_15860.
- H2O + MNXM1092836 -> MNXM1 + MNXM727276 + MNXM1043 in the cytosol_3. MNXR190980_c3, encoded by HLX45_09885 or HLX45_11530 or HLX45_11535.
- MNXM3 + MNXM727276 + MNXM1043 -> MNXM1 + MNXM11 + MNXM728294 + MNXM1092836 in the cytosol_3. MNXR190996_c3, encoded by HLX45_08570.
- MNXM735438 + MNXM1092836 -> MNXM732620 + MNXM1104631 in the cytosol_3. MNXR151473_c3, encoded by HLX45_01400 or HLX45_02140 or HLX45_05525 or HLX45_06820 or HLX45_07510 or HLX45_13045 or HLX45_13260.
- MNXM732620 + MNXM729800 -> 2 H2O + MNXM736417 in the cytosol_3. MNXR103159_c3, encoded by HLX45_11000.
- MNXM1 + MNXM738702 + MNXM406 -> MNXM727276 + MNXM5 + MNXM858 in the cytosol_3. MNXR107366_c3_r, encoded by HLX45_04460.
- MNXM5 + MNXM5390 -> MNXM1 + MNXM738702 + MNXM6838 in the cytosol_3. MNXR94945_c3_r, encoded by HLX45_07520 or HLX45_13765.
- MNXM1 + MNXM741173 + MNXM738702 + MNXM741240 -> H2O + MNXM5 + MNXM735171 in the cytosol_3. MNXR146360_c3_r, encoded by HLX45_05105.
- MNXM5 + MNXM6556 -> MNXM1 + MNXM738702 + MNXM6839 in the cytosol_3. MNXR94947_c3_r, encoded by HLX45_05920 or HLX45_14905.
- MNXM1 + MNXM108 + MNXM1102094 -> H2O + MNXM1137721 in the cytosol_3. MNXR147637_c3_r, encoded by HLX45_01320 or HLX45_07520.
- H2O + MNXM1137721 -> MNXM1 + MNXM108 + MNXM1102094 in the cytosol_3. MNXR147637_c3, encoded by HLX45_01890.
- MNXM1 + MNXM738702 + MNXM987 -> MNXM727276 + MNXM5 + MNXM1107985 in the cytosol_3. MNXR107551_c3_r, no gene assigned.
- MNXM5 + MNXM735183 -> MNXM1 + MNXM738702 + MNXM3491 in the cytosol_3. MNXR152668_c3_r, encoded by HLX45_00700.
- MNXM1 + MNXM738702 + MNXM737266 -> H2O + MNXM5 + MNXM473 in the cytosol_3. MNXR152945_c3_r, encoded by HLX45_01400 or HLX45_02140 or HLX45_05525 or HLX45_06820 or HLX45_07510 or HLX45_13045 or HLX45_13260.
- MNXM5 + MNXM6557 -> MNXM1 + MNXM738702 + MNXM6840 in the cytosol_3. MNXR94949_c3_r, encoded by HLX45_02620.
- 2 MNXM1 + MNXM738702 + MNXM289 -> H2O + MNXM5 + MNXM457 in the cytosol_3. MNXR96238_c3_r, encoded by HLX45_01240 or HLX45_01635 or HLX45_05895 or HLX45_06825 or HLX45_06975 or HLX45_09565 or HLX45_12265 or HLX45_14705.
- H2O + MNXM8 + MNXM457 -> 2 MNXM1 + MNXM10 + MNXM289 in the cytosol_3. MNXR96237_c3, encoded by HLX45_11490 or HLX45_11995.
- MNXM1 + MNXM10 + MNXM1104699 -> MNXM8 + MNXM1104721 in the cytosol_3. MNXR188200_c3_r, encoded by HLX45_01400 or HLX45_02140 or HLX45_05525 or HLX45_06820 or HLX45_07510 or HLX45_13045 or HLX45_13260.
- MNXM8 + MNXM1104721 -> MNXM1 + MNXM10 + MNXM1104699 in the cytosol_3. MNXR188200_c3, encoded by HLX45_01400 or HLX45_02140 or HLX45_05525 or HLX45_06820 or HLX45_07510 or HLX45_13045 or HLX45_13260.
- MNXM1 + MNXM10 + MNXM1174 -> MNXM8 + MNXM1103845 in the cytosol_3. MNXR189056_c3_r, no gene assigned.
- MNXM8 + MNXM1103845 -> MNXM1 + MNXM10 + MNXM1174 in the cytosol_3. MNXR189056_c3, encoded by (HLX45_00780 and (HLX45_01320 or HLX45_01400 or HLX45_01425 or HLX45_01700 or HLX45_02140 or HLX45_02800 or HLX45_03765 or HLX45_03845 or HLX45_03930 or HLX45_04325 or HLX45_04475 or HLX45_05355 or HLX45_05525 or HLX45_05745 or HLX45_05895 or HLX45_05900 or HLX45_06345 or HLX45_06465 or HLX45_06470 or HLX45_06600 or HLX45_06820 or HLX45_06825 or HLX45_07510 or HLX45_07520 or HLX45_07725 or HLX45_07730 or HLX45_08570 or HLX45_09640 or HLX45_09900 or HLX45_11800 or HLX45_11985 or HLX45_13045 or HLX45_13260 or HLX45_13765 or HLX45_14715 or HLX45_15110 or HLX45_15280 or HLX45_15510 or HLX45_15860) and HLX45_05855 and HLX45_06980 and HLX45_06985 and (HLX45_11530 or HLX45_11535) and HLX45_14625) or HLX45_04685.
- MNXM1 + MNXM10 + MNXM1104147 -> MNXM8 + MNXM1104176 in the cytosol_3. MNXR109134_c3_r, encoded by HLX45_02785.
- MNXM8 + MNXM1104176 -> MNXM1 + MNXM10 + MNXM1104147 in the cytosol_3. MNXR109134_c3, encoded by (HLX45_00780 and (HLX45_01320 or HLX45_01400 or HLX45_01425 or HLX45_01700 or HLX45_02140 or HLX45_02800 or HLX45_03765 or HLX45_03845 or HLX45_03930 or HLX45_04325 or HLX45_04475 or HLX45_05355 or HLX45_05525 or HLX45_05745 or HLX45_05895 or HLX45_05900 or HLX45_06345 or HLX45_06465 or HLX45_06470 or HLX45_06600 or HLX45_06820 or HLX45_06825 or HLX45_07510 or HLX45_07520 or HLX45_07725 or HLX45_07730 or HLX45_08570 or HLX45_09640 or HLX45_09900 or HLX45_11800 or HLX45_11985 or HLX45_13045 or HLX45_13260 or HLX45_13765 or HLX45_14715 or HLX45_15110 or HLX45_15280 or HLX45_15510 or HLX45_15860) and HLX45_05855 and HLX45_06980 and HLX45_06985 and (HLX45_11530 or HLX45_11535) and HLX45_14625) or HLX45_04685.
- MNXM1 + MNXM10 + MNXM1104105 -> MNXM8 + MNXM1106013 in the cytosol_3. MNXR189058_c3_r, encoded by HLX45_02785.
- MNXM8 + MNXM1106013 -> MNXM1 + MNXM10 + MNXM1104105 in the cytosol_3. MNXR189058_c3, encoded by HLX45_00605 or HLX45_07200.
- MNXM1 + MNXM10 + MNXM1633 -> MNXM8 + MNXM2931 in the cytosol_3. MNXR94833_c3_r, encoded by HLX45_06820 or HLX45_07510.
- MNXM8 + MNXM2931 -> MNXM1 + MNXM10 + MNXM1633 in the cytosol_3. MNXR94833_c3, encoded by HLX45_03765 or HLX45_07725 or HLX45_07730 or HLX45_09900 or HLX45_15860.
- 2 MNXM1 + MNXM10 + MNXM3473 -> H2O + MNXM8 + MNXM1633 in the cytosol_3. MNXR94840_c3_r, encoded by HLX45_01400 or HLX45_02140 or HLX45_05525 or HLX45_06820 or HLX45_07510 or HLX45_13045 or HLX45_13260.
- H2O + MNXM8 + MNXM1633 -> 2 MNXM1 + MNXM10 + MNXM3473 in the cytosol_3. MNXR94840_c3, encoded by HLX45_03765 or HLX45_07725 or HLX45_07730 or HLX45_09565 or HLX45_09900 or HLX45_15860.
- 2 MNXM1 + MNXM10 + MNXM3287 -> H2O + MNXM8 + MNXM4183 in the cytosol_3. MNXR94912_c3_r, encoded by HLX45_09030.
- H2O + MNXM8 + MNXM4183 -> 2 MNXM1 + MNXM10 + MNXM3287 in the cytosol_3. MNXR94912_c3, encoded by HLX45_07725 or HLX45_07730 or HLX45_09900 or HLX45_15860.
- 2 MNXM1 + MNXM10 + MNXM730643 -> H2O + MNXM8 + MNXM730543 in the cytosol_3. MNXR94928_c3_r, encoded by HLX45_01775.
- H2O + MNXM8 + MNXM730543 -> 2 MNXM1 + MNXM10 + MNXM730643 in the cytosol_3. MNXR94928_c3, encoded by HLX45_02800.
- 2 MNXM1 + MNXM10 + MNXM732179 -> H2O + MNXM8 + MNXM1057 in the cytosol_3. MNXR149018_c3_r, encoded by HLX45_01400 or HLX45_02140 or HLX45_06820 or HLX45_07510 or HLX45_13260.
- H2O + MNXM8 + MNXM1057 -> 2 MNXM1 + MNXM10 + MNXM732179 in the cytosol_3. MNXR149018_c3, encoded by HLX45_02785.
- 2 MNXM1 + MNXM10 + MNXM91418 -> H2O + MNXM8 + MNXM5416 in the cytosol_3. MNXR101326_c3_r, no gene assigned.
- H2O + MNXM8 + MNXM5416 -> 2 MNXM1 + MNXM10 + MNXM91418 in the cytosol_3. MNXR101326_c3, encoded by HLX45_14325.
- 2 MNXM1 + MNXM10 + MNXM1757 -> H2O + MNXM8 + MNXM1763 in the cytosol_3. MNXR104368_c3_r, encoded by HLX45_02140 or HLX45_06820 or HLX45_07510 or HLX45_13045 or HLX45_13260.
- H2O + MNXM8 + MNXM1763 -> 2 MNXM1 + MNXM10 + MNXM1757 in the cytosol_3. MNXR104368_c3, encoded by HLX45_01400 or HLX45_02140 or HLX45_05525 or HLX45_06820 or HLX45_07510 or HLX45_13045 or HLX45_13260.
- 2 MNXM1 + MNXM10 + MNXM2083 -> H2O + MNXM8 + MNXM1527 in the cytosol_3. MNXR101805_c3_r, encoded by HLX45_02140 or HLX45_06820 or HLX45_07510 or HLX45_13045 or HLX45_13260.
- H2O + MNXM8 + MNXM1527 -> 2 MNXM1 + MNXM10 + MNXM2083 in the cytosol_3. MNXR101805_c3, encoded by HLX45_01400 or HLX45_02140 or HLX45_06820 or HLX45_07510 or HLX45_13260.
- 2 MNXM1 + MNXM10 + MNXM4764 -> H2O + MNXM8 + MNXM5879 in the cytosol_3. MNXR109411_c3_r, encoded by HLX45_01400 or HLX45_02140 or HLX45_05525 or HLX45_06820 or HLX45_07510 or HLX45_13045 or HLX45_13260.
- H2O + MNXM8 + MNXM5879 -> 2 MNXM1 + MNXM10 + MNXM4764 in the cytosol_3. MNXR109411_c3, encoded by HLX45_06475 or HLX45_06805.
- MNXM1 + MNXM10 + MNXM2194 -> MNXM8 + MNXM3180 in the cytosol_3. MNXR109444_c3_r, encoded by HLX45_13265.
- MNXM8 + MNXM3180 -> MNXM1 + MNXM10 + MNXM2194 in the cytosol_3. MNXR109444_c3, encoded by HLX45_00320.
- 2 MNXM1 + MNXM10 + MNXM2088 -> H2O + MNXM8 + MNXM2194 in the cytosol_3. MNXR109445_c3_r, encoded by HLX45_08385.
- H2O + MNXM8 + MNXM2194 -> 2 MNXM1 + MNXM10 + MNXM2088 in the cytosol_3. MNXR109445_c3, encoded by HLX45_00985.
- 2 MNXM1 + MNXM10 + MNXM1468 -> H2O + MNXM8 + MNXM1816 in the cytosol_3. MNXR109457_c3_r, encoded by HLX45_09950.
- H2O + MNXM8 + MNXM1816 -> 2 MNXM1 + MNXM10 + MNXM1468 in the cytosol_3. MNXR109457_c3, encoded by HLX45_00985.
- 2 MNXM1 + MNXM10 + MNXM5467 -> H2O + MNXM8 + MNXM2927 in the cytosol_3. MNXR100670_c3_r, encoded by HLX45_01400 or HLX45_02140 or HLX45_05525 or HLX45_06820 or HLX45_07510 or HLX45_13045 or HLX45_13260.
- H2O + MNXM8 + MNXM2927 -> 2 MNXM1 + MNXM10 + MNXM5467 in the cytosol_3. MNXR100670_c3, encoded by HLX45_00620.
- MNXM1 + MNXM10 + MNXM5635 -> MNXM8 + MNXM734595 in the cytosol_3. MNXR149252_c3_r, encoded by HLX45_01215 or HLX45_01935 or HLX45_07625.
- MNXM8 + MNXM734595 -> MNXM1 + MNXM10 + MNXM5635 in the cytosol_3. MNXR149252_c3, encoded by HLX45_08385.
- MNXM1 + MNXM10 + MNXM1711 -> MNXM8 + MNXM1670 in the cytosol_3. MNXR138038_c3_r, encoded by HLX45_14860 or HLX45_15770.
- MNXM8 + MNXM1670 -> MNXM1 + MNXM10 + MNXM1711 in the cytosol_3. MNXR138038_c3, encoded by HLX45_11430.
- 2 MNXM1 + MNXM10 + MNXM2414 -> H2O + MNXM8 + MNXM2149 in the cytosol_3. MNXR103375_c3_r, encoded by HLX45_13535.
- H2O + MNXM8 + MNXM2149 -> 2 MNXM1 + MNXM10 + MNXM2414 in the cytosol_3. MNXR103375_c3, encoded by HLX45_12870.
- MNXM1 + MNXM10 + MNXM6043 -> MNXM8 + MNXM6494 in the cytosol_3. MNXR110642_c3_r, encoded by HLX45_09585 or HLX45_13535.
- MNXM8 + MNXM6494 -> MNXM1 + MNXM10 + MNXM6043 in the cytosol_3. MNXR110642_c3, encoded by HLX45_07190.
- MNXM1 + MNXM10 + MNXM4972 -> MNXM8 + MNXM4910 in the cytosol_3. MNXR110652_c3_r, encoded by HLX45_13045.
- MNXM8 + MNXM4910 -> MNXM1 + MNXM10 + MNXM4972 in the cytosol_3. MNXR110652_c3, encoded by HLX45_07190.
- 2 MNXM1 + MNXM10 + MNXM1949 -> H2O + MNXM8 + MNXM434 in the cytosol_3. MNXR110697_c3_r, encoded by HLX45_00700.
- MNXM9 + MNXM434 -> MNXM280 + MNXM726339 in the cytosol_3. MNXR109737_c3, encoded by HLX45_01400 or HLX45_02140 or HLX45_05525 or HLX45_06820 or HLX45_07510 or HLX45_13045 or HLX45_13260.
- MNXM1104702 + MNXM726339 -> H2O + MNXM3379 in the cytosol_3. MNXR190084_c3, encoded by HLX45_02800.
- H2O + MNXM8 + MNXM434 -> 2 MNXM1 + MNXM10 + MNXM1949 in the cytosol_3. MNXR110697_c3, encoded by HLX45_08535.
- MNXM1 + MNXM10 + MNXM1105842 -> MNXM8 + MNXM1104590 in the cytosol_3. MNXR191993_c3_r, encoded by HLX45_11470 or HLX45_12830.
- MNXM8 + MNXM1104590 -> MNXM1 + MNXM10 + MNXM1105842 in the cytosol_3. MNXR191993_c3, encoded by HLX45_11800.
- 2 MNXM1 + MNXM10 + MNXM1475 -> H2O + MNXM8 + MNXM2121 in the cytosol_3. MNXR110855_c3_r, encoded by HLX45_00660 or HLX45_11470 or HLX45_14920.
- H2O + MNXM8 + MNXM2121 -> 2 MNXM1 + MNXM10 + MNXM1475 in the cytosol_3. MNXR110855_c3, encoded by HLX45_11430.
- MNXM1 + MNXM10 + MNXM1105946 -> MNXM8 + MNXM729189 in the cytosol_3. MNXR145167_c3_r, encoded by HLX45_07615.
- MNXM8 + MNXM729189 -> MNXM1 + MNXM10 + MNXM1105946 in the cytosol_3. MNXR145167_c3, encoded by HLX45_01320 or HLX45_07520.
- MNXM1 + MNXM10 + MNXM733553 -> MNXM8 + MNXM740827 in the cytosol_3. MNXR147857_c3_r, encoded by HLX45_03670 and HLX45_03675.
- MNXM8 + MNXM740827 -> MNXM1 + MNXM10 + MNXM733553 in the cytosol_3. MNXR147857_c3, encoded by HLX45_15095 and HLX45_15100.
- MNXM1 + MNXM10 + MNXM741253 -> MNXM8 + MNXM731218 in the cytosol_3. MNXR144969_c3_r, encoded by HLX45_10505.
- MNXM8 + MNXM731218 -> MNXM1 + MNXM10 + MNXM741253 in the cytosol_3. MNXR144969_c3, encoded by HLX45_00120 and HLX45_00125 and (HLX45_06065 or HLX45_10955).
- 2 MNXM1 + MNXM10 + MNXM737 -> H2O + MNXM8 + MNXM2483 in the cytosol_3. MNXR111262_c3_r, encoded by HLX45_01425 and (HLX45_01700 or HLX45_06480 or HLX45_09640 or HLX45_11805).
- H2O + MNXM8 + MNXM2483 -> 2 MNXM1 + MNXM10 + MNXM737 in the cytosol_3. MNXR111262_c3, encoded by HLX45_12980.
- MNXM1 + MNXM10 + MNXM1105119 -> MNXM8 + MNXM1092989 in the cytosol_3. MNXR150036_c3_r, encoded by HLX45_06055.
- MNXM8 + MNXM1092989 -> MNXM1 + MNXM10 + MNXM1105119 in the cytosol_3. MNXR150036_c3, encoded by HLX45_01695 or HLX45_06475 or HLX45_06805.
- MNXM1 + MNXM10 + MNXM731117 -> MNXM8 + MNXM1106940 in the cytosol_3. MNXR191302_c3_r, encoded by HLX45_01695 or HLX45_06475 or HLX45_06805.
- MNXM1106940 -> H2O + MNXM731119 in the cytosol_3. MNXR191300_c3, encoded by HLX45_12980.
- H2O + MNXM731119 -> MNXM1106940 in the cytosol_3. MNXR191300_c3_r, encoded by HLX45_12980.
- MNXM8 + MNXM1106940 -> MNXM1 + MNXM10 + MNXM731117 in the cytosol_3. MNXR191302_c3, encoded by HLX45_01695 or HLX45_06475 or HLX45_06805.
- MNXM1 + MNXM10 + MNXM731112 -> MNXM8 + MNXM1106938 in the cytosol_3. MNXR191306_c3_r, encoded by HLX45_04935.
- MNXM1106938 -> H2O + MNXM731114 in the cytosol_3. MNXR191304_c3, encoded by HLX45_12910.
- H2O + MNXM731114 -> MNXM1106938 in the cytosol_3. MNXR191304_c3_r, encoded by HLX45_12910.
- MNXM8 + MNXM1106938 -> MNXM1 + MNXM10 + MNXM731112 in the cytosol_3. MNXR191306_c3, encoded by HLX45_12910.
- MNXM1 + MNXM10 + MNXM731107 -> MNXM8 + MNXM1106936 in the cytosol_3. MNXR191310_c3_r, encoded by HLX45_04935.